GEM_ADVE_OB3b_sMMO (junwony/OB3b_GEM): Tryptophan metabolism
Organism: an organism or community that the file does not name
3 reactions and 3 genes.
The model file names no subsystems; reactions are grouped by the subsystem or pathway that their identifiers have in BiGG, VMH, KEGG or MetaCyc, so a group may be only a fragment of its pathway.

1. L-Tryptophan decarboxy-lyase (rxn00484_c0), EC 4.1.1.28, 4.1.1.105
   L-Tryptophan + H+ → CO2 + Tryptamine  (cytosol)
   Genes: ADVE02_v2_12155 and ADVE02_v2_12593
   Rhea 30340, 30342; KEGG R00685; MetaNetX MNXR101250

2. L-tryptophan indole-lyase (deaminating; pyruvate-forming) (rxn00473_c0), EC 4.1.99.1
   H2O + L-Tryptophan → NH3 + Pyruvate + indol  (cytosol)
   Genes: ADVE02_v2_13213
   Rhea 19556, 19554; KEGG R00673; MetaNetX MNXR104941

3. 3-(indol-3-yl)pyruvate carboxy-lyase [(2-indol-3-yl)acetaldehyde-forming] (rxn01450_c0), EC 4.1.1.43, 4.1.1.74
   H+ + Indolepyruvate → CO2 + Indoleacetaldehyde  (cytosol)
   Genes: ADVE02_v2_12155 and ADVE02_v2_12593
   Rhea 18020, 18018; KEGG R01974; MetaNetX MNXR139994, MNXR100837